One subsystem of Rhodosporidium toruloides-GEM_v1.3.0 (ranaabarghout/kinGEMs), a genome-scale metabolic model of Rhodotorula toruloides NP11: 75 reactions and 9 genes.
The model file names no subsystems; reactions are grouped by the subsystem or pathway that their identifiers have in BiGG, VMH, KEGG or MetaCyc, so a group may be only a fragment of its pathway.

1. IPS phospholipase C, EC 3.1.4.-
   H2O + mannosylinositol phosphorylceramide A (C24) → ceramide-1 (C24) + mannose-1D-myo-inositol 1-phosphate  (endoplasmic reticulum)
   Genes: RHTO_00160
   Note: Included by getModelFromHomology

2. ceramide-1 hydroxylase (24C), EC 1.-.-.-
   ceramide-1 (C24) + H+ + NADPH + oxygen → ceramide-2 (C24) + H2O + NADP(+)  (endoplasmic reticulum)
   Genes: RHTO_02938
   Note: Included by getModelFromHomology

3. IPS phospholipase C, EC 3.1.4.-
   H2O + mannosylinositol phosphorylceramide A (C26) → ceramide-1 (C26) + mannose-1D-myo-inositol 1-phosphate  (endoplasmic reticulum)
   Genes: RHTO_00160
   Note: Included by getModelFromHomology

4. ceramide-1 hydroxylase (26C), EC 1.-.-.-
   ceramide-1 (C26) + H+ + NADPH + oxygen → ceramide-2 (C26) + H2O + NADP(+)  (endoplasmic reticulum)
   Genes: RHTO_02938
   Note: Included by getModelFromHomology

5. IPS phospholipase C, EC 3.1.4.-
   H2O + mannosylinositol phosphorylceramide B' (C24) → ceramide-2' (C24) + mannose-1D-myo-inositol 1-phosphate  (endoplasmic reticulum)
   Genes: RHTO_00160
   Note: Included by getModelFromHomology

6. IPS phospholipase C, EC 3.1.4.-
   H2O + mannosylinositol phosphorylceramide B' (C26) → ceramide-2' (C26) + mannose-1D-myo-inositol 1-phosphate  (endoplasmic reticulum)
   Genes: RHTO_00160
   Note: Included by getModelFromHomology

7. IPS phospholipase C, EC 3.1.4.-
   H2O + mannosylinositol phosphorylceramide B (C24) → ceramide-2 (C24) + mannose-1D-myo-inositol 1-phosphate  (endoplasmic reticulum)
   Genes: RHTO_00160
   Note: Included by getModelFromHomology

8. IPS phospholipase C, EC 3.1.4.-
   H2O + mannosylinositol phosphorylceramide B (C26) → ceramide-2 (C26) + mannose-1D-myo-inositol 1-phosphate  (endoplasmic reticulum)
   Genes: RHTO_00160
   Note: Included by getModelFromHomology

9. IPS phospholipase C, EC 3.1.4.-
   H2O + mannosylinositol phosphorylceramide C (C24) → ceramide-3 (C24) + mannose-1D-myo-inositol 1-phosphate  (endoplasmic reticulum)
   Genes: RHTO_00160
   Note: Included by getModelFromHomology

10. IPS phospholipase C, EC 3.1.4.-
   H2O + mannosylinositol phosphorylceramide C (C26) → ceramide-3 (C26) + mannose-1D-myo-inositol 1-phosphate  (endoplasmic reticulum)
   Genes: RHTO_00160
   Note: Included by getModelFromHomology

11. IPS phospholipase C, EC 3.1.4.-
   H2O + mannosylinositol phosphorylceramide D (C24) → ceramide-4 (C24) + mannose-1D-myo-inositol 1-phosphate  (endoplasmic reticulum)
   Genes: RHTO_00160
   Note: Included by getModelFromHomology

12. IPS phospholipase C, EC 3.1.4.-
   H2O + mannosylinositol phosphorylceramide D (C26) → ceramide-4 (C26) + mannose-1D-myo-inositol 1-phosphate  (endoplasmic reticulum)
   Genes: RHTO_00160
   Note: Included by getModelFromHomology

13. IPS phospholipase C, EC 3.1.4.-
   H2O + inositol phosphomannosylinositol phosphoceramide A (C24) → ceramide-1 (C24) + mannose-(1D-myo-inositol 1-phosphate)2  (endoplasmic reticulum)
   Genes: RHTO_00160
   Note: Included by getModelFromHomology

14. IPS phospholipase C, EC 3.1.4.-
   H2O + inositol phosphomannosylinositol phosphoceramide A (C26) → ceramide-1 (C26) + mannose-(1D-myo-inositol 1-phosphate)2  (endoplasmic reticulum)
   Genes: RHTO_00160
   Note: Included by getModelFromHomology

15. IPS phospholipase C, EC 3.1.4.-
   H2O + inositol phosphomannosylinositol phosphoceramide B' (C24) → ceramide-2' (C24) + mannose-(1D-myo-inositol 1-phosphate)2  (endoplasmic reticulum)
   Genes: RHTO_00160
   Note: Included by getModelFromHomology

16. IPS phospholipase C, EC 3.1.4.-
   H2O + inositol phosphomannosylinositol phosphoceramide B' (C26) → ceramide-2' (C26) + mannose-(1D-myo-inositol 1-phosphate)2  (endoplasmic reticulum)
   Genes: RHTO_00160
   Note: Included by getModelFromHomology

17. IPS phospholipase C, EC 3.1.4.-
   H2O + inositol phosphomannosylinositol phosphoceramide B (C24) → ceramide-2 (C24) + mannose-(1D-myo-inositol 1-phosphate)2  (endoplasmic reticulum)
   Genes: RHTO_00160
   Note: Included by getModelFromHomology

18. IPS phospholipase C, EC 3.1.4.-
   H2O + inositol phosphomannosylinositol phosphoceramide B (C26) → ceramide-2 (C26) + mannose-(1D-myo-inositol 1-phosphate)2  (endoplasmic reticulum)
   Genes: RHTO_00160
   Note: Included by getModelFromHomology

19. IPS phospholipase C, EC 3.1.4.-
   H2O + inositol phosphomannosylinositol phosphoceramide C (C24) → ceramide-3 (C24) + mannose-(1D-myo-inositol 1-phosphate)2  (endoplasmic reticulum)
   Genes: RHTO_00160
   Note: Included by getModelFromHomology

20. IPS phospholipase C, EC 3.1.4.-
   H2O + inositol phosphomannosylinositol phosphoceramide C (C26) → ceramide-3 (C26) + mannose-(1D-myo-inositol 1-phosphate)2  (endoplasmic reticulum)
   Genes: RHTO_00160
   Note: Included by getModelFromHomology

21. IPS phospholipase C, EC 3.1.4.-
   H2O + inositol phosphomannosylinositol phosphoceramide D (C24) → ceramide-4 (C24) + mannose-(1D-myo-inositol 1-phosphate)2  (endoplasmic reticulum)
   Genes: RHTO_00160
   Note: Included by getModelFromHomology

22. IPS phospholipase C, EC 3.1.4.-
   H2O + inositol phosphomannosylinositol phosphoceramide D (C26) → ceramide-4 (C26) + mannose-(1D-myo-inositol 1-phosphate)2  (endoplasmic reticulum)
   Genes: RHTO_00160
   Note: Included by getModelFromHomology

23. IPS phospholipase C, EC 3.1.4.-
   H2O + inositol-P-ceramide A (C24) → 1D-myo-inositol 3-phosphate + ceramide-1 (C24)  (mitochondrion)
   Genes: RHTO_00160
   Note: Included by getModelFromHomology

24. IPS phospholipase C, EC 3.1.4.-
   H2O + inositol-P-ceramide A (C26) → 1D-myo-inositol 3-phosphate + ceramide-1 (C26)  (mitochondrion)
   Genes: RHTO_00160
   Note: Included by getModelFromHomology

25. IPS phospholipase C, EC 3.1.4.-
   H2O + inositol-P-ceramide B' (C24) → 1D-myo-inositol 3-phosphate + ceramide-2' (C24)  (mitochondrion)
   Genes: RHTO_00160
   Note: Included by getModelFromHomology

26. IPS phospholipase C, EC 3.1.4.-
   H2O + inositol-P-ceramide B' (C26) → 1D-myo-inositol 3-phosphate + ceramide-2' (C26)  (mitochondrion)
   Genes: RHTO_00160
   Note: Included by getModelFromHomology

27. IPS phospholipase C, EC 3.1.4.-
   H2O + inositol-P-ceramide B (C24) → 1D-myo-inositol 3-phosphate + ceramide-2 (C24)  (mitochondrion)
   Genes: RHTO_00160
   Note: Included by getModelFromHomology

28. IPS phospholipase C, EC 3.1.4.-
   H2O + inositol-P-ceramide B (C26) → 1D-myo-inositol 3-phosphate + ceramide-2 (C26)  (mitochondrion)
   Genes: RHTO_00160
   Note: Included by getModelFromHomology

29. IPS phospholipase C, EC 3.1.4.-
   H2O + inositol-P-ceramide C (C24) → 1D-myo-inositol 3-phosphate + ceramide-3 (C24)  (mitochondrion)
   Genes: RHTO_00160
   Note: Included by getModelFromHomology

30. IPS phospholipase C, EC 3.1.4.-
   H2O + inositol-P-ceramide C (C26) → 1D-myo-inositol 3-phosphate + ceramide-3 (C26)  (mitochondrion)
   Genes: RHTO_00160
   Note: Included by getModelFromHomology

31. IPS phospholipase C, EC 3.1.4.-
   H2O + inositol-P-ceramide D (C24) → 1D-myo-inositol 3-phosphate + ceramide-4 (C24)  (mitochondrion)
   Genes: RHTO_00160
   Note: Included by getModelFromHomology

32. IPS phospholipase C, EC 3.1.4.-
   H2O + inositol-P-ceramide D (C26) → 1D-myo-inositol 3-phosphate + ceramide-4 (C26)  (mitochondrion)
   Genes: RHTO_00160
   Note: Included by getModelFromHomology

33. IPS phospholipase C, EC 3.1.4.-
   H2O + mannosylinositol phosphorylceramide A (C24) → ceramide-1 (C24) + mannose-1D-myo-inositol 1-phosphate  (mitochondrion)
   Genes: RHTO_00160
   Note: Included by getModelFromHomology

34. IPS phospholipase C, EC 3.1.4.-
   H2O + mannosylinositol phosphorylceramide A (C26) → ceramide-1 (C26) + mannose-1D-myo-inositol 1-phosphate  (mitochondrion)
   Genes: RHTO_00160
   Note: Included by getModelFromHomology

35. IPS phospholipase C, EC 3.1.4.-
   H2O + mannosylinositol phosphorylceramide B' (C24) → ceramide-2' (C24) + mannose-1D-myo-inositol 1-phosphate  (mitochondrion)
   Genes: RHTO_00160
   Note: Included by getModelFromHomology

36. IPS phospholipase C, EC 3.1.4.-
   H2O + mannosylinositol phosphorylceramide B' (C26) → ceramide-2' (C26) + mannose-1D-myo-inositol 1-phosphate  (mitochondrion)
   Genes: RHTO_00160
   Note: Included by getModelFromHomology

37. IPS phospholipase C, EC 3.1.4.-
   H2O + mannosylinositol phosphorylceramide B (C24) → ceramide-2 (C24) + mannose-1D-myo-inositol 1-phosphate  (mitochondrion)
   Genes: RHTO_00160
   Note: Included by getModelFromHomology

38. IPS phospholipase C, EC 3.1.4.-
   H2O + mannosylinositol phosphorylceramide B (C26) → ceramide-2 (C26) + mannose-1D-myo-inositol 1-phosphate  (mitochondrion)
   Genes: RHTO_00160
   Note: Included by getModelFromHomology

39. IPS phospholipase C, EC 3.1.4.-
   H2O + mannosylinositol phosphorylceramide C (C24) → ceramide-3 (C24) + mannose-1D-myo-inositol 1-phosphate  (mitochondrion)
   Genes: RHTO_00160
   Note: Included by getModelFromHomology

40. IPS phospholipase C, EC 3.1.4.-
   H2O + mannosylinositol phosphorylceramide C (C26) → ceramide-3 (C26) + mannose-1D-myo-inositol 1-phosphate  (mitochondrion)
   Genes: RHTO_00160
   Note: Included by getModelFromHomology

41. IPS phospholipase C, EC 3.1.4.-
   H2O + mannosylinositol phosphorylceramide D (C24) → ceramide-4 (C24) + mannose-1D-myo-inositol 1-phosphate  (mitochondrion)
   Genes: RHTO_00160
   Note: Included by getModelFromHomology

42. IPS phospholipase C, EC 3.1.4.-
   H2O + mannosylinositol phosphorylceramide D (C26) → ceramide-4 (C26) + mannose-1D-myo-inositol 1-phosphate  (mitochondrion)
   Genes: RHTO_00160
   Note: Included by getModelFromHomology

43. IPS phospholipase C, EC 3.1.4.-
   H2O + inositol phosphomannosylinositol phosphoceramide A (C24) → ceramide-1 (C24) + mannose-(1D-myo-inositol 1-phosphate)2  (mitochondrion)
   Genes: RHTO_00160
   Note: Included by getModelFromHomology

44. IPS phospholipase C, EC 3.1.4.-
   H2O + inositol phosphomannosylinositol phosphoceramide A (C26) → ceramide-1 (C26) + mannose-(1D-myo-inositol 1-phosphate)2  (mitochondrion)
   Genes: RHTO_00160
   Note: Included by getModelFromHomology

45. IPS phospholipase C, EC 3.1.4.-
   H2O + inositol phosphomannosylinositol phosphoceramide B' (C24) → ceramide-2' (C24) + mannose-(1D-myo-inositol 1-phosphate)2  (mitochondrion)
   Genes: RHTO_00160
   Note: Included by getModelFromHomology

46. IPS phospholipase C, EC 3.1.4.-
   H2O + inositol phosphomannosylinositol phosphoceramide B' (C26) → ceramide-2' (C26) + mannose-(1D-myo-inositol 1-phosphate)2  (mitochondrion)
   Genes: RHTO_00160
   Note: Included by getModelFromHomology

47. IPS phospholipase C, EC 3.1.4.-
   H2O + inositol phosphomannosylinositol phosphoceramide B (C24) → ceramide-2 (C24) + mannose-(1D-myo-inositol 1-phosphate)2  (mitochondrion)
   Genes: RHTO_00160
   Note: Included by getModelFromHomology

48. IPS phospholipase C, EC 3.1.4.-
   H2O + inositol phosphomannosylinositol phosphoceramide B (C26) → ceramide-2 (C26) + mannose-(1D-myo-inositol 1-phosphate)2  (mitochondrion)
   Genes: RHTO_00160
   Note: Included by getModelFromHomology

49. IPS phospholipase C, EC 3.1.4.-
   H2O + inositol phosphomannosylinositol phosphoceramide C (C24) → ceramide-3 (C24) + mannose-(1D-myo-inositol 1-phosphate)2  (mitochondrion)
   Genes: RHTO_00160
   Note: Included by getModelFromHomology

50. IPS phospholipase C, EC 3.1.4.-
   H2O + inositol phosphomannosylinositol phosphoceramide C (C26) → ceramide-3 (C26) + mannose-(1D-myo-inositol 1-phosphate)2  (mitochondrion)
   Genes: RHTO_00160
   Note: Included by getModelFromHomology

51. IPS phospholipase C, EC 3.1.4.-
   H2O + inositol phosphomannosylinositol phosphoceramide D (C24) → ceramide-4 (C24) + mannose-(1D-myo-inositol 1-phosphate)2  (mitochondrion)
   Genes: RHTO_00160
   Note: Included by getModelFromHomology

52. IPS phospholipase C, EC 3.1.4.-
   H2O + inositol phosphomannosylinositol phosphoceramide D (C26) → ceramide-4 (C26) + mannose-(1D-myo-inositol 1-phosphate)2  (mitochondrion)
   Genes: RHTO_00160
   Note: Included by getModelFromHomology

53. IPS phospholipase C, EC 3.1.4.-
   H2O + inositol-P-ceramide A (C24) → 1D-myo-inositol 1-phosphate + ceramide-1 (C24)  (endoplasmic reticulum)
   Genes: RHTO_00160
   Note: Included by getModelFromHomology

54. IPS phospholipase C, EC 3.1.4.-
   H2O + inositol-P-ceramide A (C26) → 1D-myo-inositol 1-phosphate + ceramide-1 (C26)  (endoplasmic reticulum)
   Genes: RHTO_00160
   Note: Included by getModelFromHomology

55. IPS phospholipase C, EC 3.1.4.-
   H2O + inositol-P-ceramide B' (C24) → 1D-myo-inositol 1-phosphate + ceramide-2' (C24)  (endoplasmic reticulum)
   Genes: RHTO_00160
   Note: Included by getModelFromHomology

56. IPS phospholipase C, EC 3.1.4.-
   H2O + inositol-P-ceramide B' (C26) → 1D-myo-inositol 1-phosphate + ceramide-2' (C26)  (endoplasmic reticulum)
   Genes: RHTO_00160
   Note: Included by getModelFromHomology

57. IPS phospholipase C, EC 3.1.4.-
   H2O + inositol-P-ceramide B (C24) → 1D-myo-inositol 1-phosphate + ceramide-2 (C24)  (endoplasmic reticulum)
   Genes: RHTO_00160
   Note: Included by getModelFromHomology

58. IPS phospholipase C, EC 3.1.4.-
   H2O + inositol-P-ceramide B (C26) → 1D-myo-inositol 1-phosphate + ceramide-2 (C26)  (endoplasmic reticulum)
   Genes: RHTO_00160
   Note: Included by getModelFromHomology

59. IPS phospholipase C, EC 3.1.4.-
   H2O + inositol-P-ceramide C (C24) → 1D-myo-inositol 1-phosphate + ceramide-3 (C24)  (endoplasmic reticulum)
   Genes: RHTO_00160
   Note: Included by getModelFromHomology

60. IPS phospholipase C, EC 3.1.4.-
   H2O + inositol-P-ceramide C (C26) → 1D-myo-inositol 1-phosphate + ceramide-3 (C26)  (endoplasmic reticulum)
   Genes: RHTO_00160
   Note: Included by getModelFromHomology

61. IPS phospholipase C, EC 3.1.4.-
   H2O + inositol-P-ceramide D (C24) → 1D-myo-inositol 1-phosphate + ceramide-4 (C24)  (endoplasmic reticulum)
   Genes: RHTO_00160
   Note: Included by getModelFromHomology

62. IPS phospholipase C, EC 3.1.4.-
   H2O + inositol-P-ceramide D (C26) → 1D-myo-inositol 1-phosphate + ceramide-4 (C26)  (endoplasmic reticulum)
   Genes: RHTO_00160
   Note: Included by getModelFromHomology

63. serine palmitotransferase, EC 2.3.1.50
   L-serine + palmitoyl-CoA → 3-ketosphinganine + CO2 + CoA  (endoplasmic reticulum)
   Genes: RHTO_01432 and RHTO_06834
   Note: Included by getModelFromHomology

64. 3-dehydrosphinganine reductase, EC 1.1.1.102
   3-ketosphinganine + 2 H+ + NADPH → NADP(+) + sphinganine  (endoplasmic reticulum)
   Genes: RHTO_07838
   Note: Included by getModelFromHomology

65. ceramide-1 synthase (24C), EC 2.3.1.24
   sphinganine + tetracosanoyl-CoA → ceramide-1 (C24) + CoA + H+  (endoplasmic reticulum)
   Genes: RHTO_01531
   Note: Identified from homology to Yarrowia lipolytica

66. ceramide-1 synthase (26C), EC 2.3.1.24
   hexacosanoyl-CoA + sphinganine → ceramide-1 (C26) + CoA + H+  (endoplasmic reticulum)
   Genes: RHTO_01531
   Note: Identified from homology to Yarrowia lipolytica

67. phytosphingosine synthesis, EC 1.-.-.-
   H+ + NADPH + oxygen + sphinganine → H2O + NADP(+) + phytosphingosine  (endoplasmic reticulum)
   Genes: RHTO_02938
   Note: Included by getModelFromHomology

68. ceramide-2 synthase (24C), EC 2.3.1.24
   phytosphingosine + tetracosanoyl-CoA → ceramide-2 (C24) + CoA + H+  (endoplasmic reticulum)
   Genes: RHTO_01531
   Note: Identified from homology to Yarrowia lipolytica

69. ceramide-2 synthase (26C), EC 2.3.1.24
   hexacosanoyl-CoA + phytosphingosine → ceramide-2 (C26) + CoA + H+  (endoplasmic reticulum)
   Genes: RHTO_01531
   Note: Identified from homology to Yarrowia lipolytica

70. sphingolipid long chain base kinase (phytosphingosine), EC 2.7.1.91
   ATP + phytosphingosine → ADP + H+ + phytosphingosine 1-phosphate  (endoplasmic reticulum)
   Genes: RHTO_06753
   Note: Included by getModelFromHomology

71. Phytosphingosine phosphate lyase, EC 4.1.2.27
   phytosphingosine 1-phosphate → 2-hydroxyhexadecanal + O-phosphoethanolamine  (endoplasmic reticulum)
   Genes: RHTO_06018
   Note: Included by getModelFromHomology

72. sphingoid base-phosphate phosphatase (phytosphingosine 1-phosphate), EC 3.1.3.-
   H2O + phytosphingosine 1-phosphate → phosphate + phytosphingosine  (endoplasmic reticulum)
   Genes: RHTO_04435
   Note: Included by getModelFromHomology

73. sphingolipid long chain base kinase (sphinganine), EC 2.7.1.91
   ATP + sphinganine → ADP + H+ + sphinganine 1-phosphate  (endoplasmic reticulum)
   Genes: RHTO_06753
   Note: Included by getModelFromHomology

74. sphinganine phosphate lyase, EC 4.1.2.27
   sphinganine 1-phosphate → hexadecanal + O-phosphoethanolamine  (endoplasmic reticulum)
   Genes: RHTO_06018
   Note: Included by getModelFromHomology

75. sphingoid base-phosphate phosphatase (sphinganine 1-phosphatase), EC 3.1.3.-
   H2O + sphinganine 1-phosphate → phosphate + sphinganine  (endoplasmic reticulum)
   Genes: RHTO_04435
   Note: Included by getModelFromHomology

Genes: RHTO_07838, RHTO_02938, RHTO_01531, RHTO_00160, RHTO_06018, RHTO_01432, RHTO_06834, RHTO_04435, RHTO_06753

Subsystem: Sphingolipid metabolism